# Cardiolipin Biosynthesis CL(8:0/10:0/i-12:0/a-13:0) (SMP0228352)

Organism: Homo sapiens
Category: Metabolite Pathway / Metabolic

## Summary
Cardiolipin (CL) is an important component of the inner mitochondrial membrane where it constitutes about 20% of the total lipid composition. It is essential for the optimal function of numerous enzymes that are involved in mitochondrial energy metabolism (Wikipedia). Cardiolipin biosynthesis occurs mainly in the mitochondria, but there also exists an alternative synthesis route for CDP-diacylglycerol that takes place in the endoplasmic reticulum. This second route may supplement this pathway. All membrane-localized enzymes are coloured dark green in the image. First, dihydroxyacetone phosphate (or glycerone phosphate) from glycolysis is used by the cytosolic enzyme glycerol-3-phosphate dehydrogenase [NAD(+)] to synthesize sn-glycerol 3-phosphate. Second, the mitochondrial outer membrane enzyme glycerol-3-phosphate acyltransferase esterifies an acyl-group to the sn-1 position of sn-glycerol 3-phosphate to form 1-acyl-sn-glycerol 3-phosphate (lysophosphatidic acid or LPA). Third, the enzyme 1-acyl-sn-glycerol-3-phosphate acyltransferase converts LPA into phosphatidic acid (PA or 1,2-diacyl-sn-glycerol 3-phosphate) by esterifying an acyl-group to the sn-2 position of the glycerol backbone. PA is then transferred to the inner mitochondrial membrane to continue cardiolipin synthesis. Fourth, magnesium-dependent phosphatidate cytidylyltransferase catalyzes the conversion of PA into CDP-diacylglycerol. Fifth, CDP-diacylglycerol--glycerol-3-phosphate 3-phosphatidyltransferase synthesizes phosphatidylglycerophosphate (PGP). Sixth, phosphatidylglycerophosphatase and protein-tyrosine phosphatase dephosphorylates PGP to form phosphatidylglycerol (PG). Last, cardiolipin synthase catalyzes the synthesis of cardiolipin by transferring a phosphatidyl group from a second CDP-diacylglycerol to PG. It requires a divalent metal cation cofactor.

## Reactions among these elements
1. Dihydroxyacetone phosphate + NADH => Glycerol 3-phosphate + NAD; catalyst: Glycerol-3-phosphate dehydrogenase [NAD(+)], cytoplasmic (GPD1)
2. Octanoyl-CoA + Glycerol 3-phosphate => Coenzyme A + LysoPA(8:0/0:0); catalyst: Glycerol-3-phosphate acyltransferase (GPAM)

## Proteins
Glycerol-3-phosphate dehydrogenase [NAD(+)], cytoplasmic (GPD1, P21695); 1-Acyl-sn-glycerol-3-phosphate acyltransferase epsilon (AGPAT5, Q9NUQ2); Phosphatidate cytidylyltransferase 2 (CDS2, O95674); CDP-diacylglycerol--glycerol-3-phosphate 3-phosphatidyltransferase, mitochondrial (PGS1, Q32NB8); Phosphatidylglycerophosphatase and protein-tyrosine phosphatase 1 (PTPMT1, Q8WUK0); Cardiolipin synthase (CRLS1, Q9UJA2); Glycerol-3-phosphate acyltransferase

## Genes in the diagram
GPAM

## Metabolites
CDP-DG(i-12:0/a-13:0); Coenzyme A; Cytidine monophosphate; Cytidine triphosphate; Decanoyl-CoA; Dihydroxyacetone phosphate; Glycerol 3-phosphate; Hydrogen Ion; LysoPA(8:0/0:0); NAD; NADH; Octanoyl-CoA; PA(8:0/10:0); PG(16:0/16:0); Phosphate; Pyrophosphate; Water

## References
PMID 16678169, PMID 21173190, PMID 22409430, PMID 16460752, PMID 24549054, PMID 7772607, PMID 14702039, PMID 17974005